A KEGG organism pathway
Organism: Flavobacterium psychrophilum v4-33 (Prokaryotes > Bacteria > Bacteroidota > Flavobacterium)
The steps and any description are KEGG's general ones. This genome's genes are matched to them by orthology.

Reactions:
- 1-Acyl-sn-glycerol 3-phosphate => Phosphatidate. Phosphatidate + CoA <=> 1-Acyl-sn-glycerol 3-phosphate + Acyl-CoA (R02241, EC 2.3.1.51). Catalysed by 1-acyl-sn-glycerol-3-phosphate acyltransferase: IA06_00195, IA06_11070.
- 1,2-Diacyl-sn-glycerol => Phosphatidate. ATP + 1,2-Diacyl-sn-glycerol <=> ADP + Phosphatidate (R02240, EC 2.7.1.107). Catalysed by diacylglycerol kinase (ATP): IA06_07625.
- D-Glyceraldehyde <=> D-Glycerate. D-Glyceraldehyde + NAD+ + H2O <=> D-Glycerate + NADH + H+ (R01752, EC 1.2.1.3). Catalysed by aldehyde dehydrogenase (NAD+): IA06_04120.

This pathway is Glycerolipid metabolism - Flavobacterium psychrophilum v4-33.
KEGG pathway fpk00561
Class: Metabolism > Lipid metabolism
